One subsystem of SclavGEM (Salb-GEM), a genome-scale metabolic model of Streptomyces clavuligerus: 285 reactions and 105 genes (part 1 of 2).
The model file names no subsystems; reactions are grouped by the subsystem or pathway that their identifiers have in BiGG, VMH, KEGG or MetaCyc, so a group may be only a fragment of its pathway.

reaction | equation | compartment | EC | gene rule | PMID
Rxn0144 | 4 H+ [extracellular] + ADP C10H12N5O10P2 [cytoplasm] + Phosphate [cytoplasm] ⇌ ATP C10H12N5O13P3 [cytoplasm] + 3 H+ [cytoplasm] + H2O [cytoplasm] | several | - | SCLAV4265 and SCLAV4266 and SCLAV4267 and SCLAV4268 and SCLAV4269 and SCLAV4270 and SCLAV4271 and SCLAV4272 | -
Rxn0146 | H2O [cytoplasm] + Diphosphate [cytoplasm] → H+ [extracellular] + 2 Phosphate [cytoplasm] | several | - | SCLAV0215 or SCLAV2418 or SCLAV2539 | -
Rxn0378 | 4-Aminobutanoate [extracellular] + H+ [extracellular] → H+ [cytoplasm] + 4-Aminobutanoate [cytoplasm] | several | - | - | -
Rxn1161 | 4-Aminobutanoate [extracellular] ⇌ 4-Aminobutanoate [cytoplasm] | several | - | - | -
Rxn0381 | N-Acetyl-D-glucosamine [extracellular] + Phosphoenolpyruvate [cytoplasm] → Pyruvate [cytoplasm] + N-Acetyl-D-glucosamine 6-phosphate [cytoplasm] | several | - | SCLAV0623 and SCLAV2017 and SCLAV3275 and SCLAV0624 or SCLAV2018 | -
Rxn1259 | Pyruvate [extracellular] ⇌ Pyruvate [cytoplasm] | several | - | - | -
Rxn0445 | Aerobactin [extracellular] + ATP C10H12N5O13P3 [cytoplasm] + H2O [cytoplasm] → H+ [cytoplasm] + ADP C10H12N5O10P2 [cytoplasm] + Phosphate [cytoplasm] + Aerobactin [cytoplasm] | several | - | SCLAV0393 or SCLAV0397 or SCLAV0997 or SCLAV1010 or SCLAV1502 or SCLAV2023 or SCLAV4726 or SCLAV5399 or SCLAVp1592 or SCLAV1306 or SCLAV1700 or SCLAV3284 or SCLAV3314 or SCLAV4663 or SCLAV5028 | -
Rxn0462 | Coprogen [extracellular] + ATP C10H12N5O13P3 [cytoplasm] + H2O [cytoplasm] → H+ [cytoplasm] + ADP C10H12N5O10P2 [cytoplasm] + Phosphate [cytoplasm] + Coprogen [cytoplasm] | several | - | SCLAV0393 or SCLAV0397 or SCLAV0997 or SCLAV1010 or SCLAV1502 or SCLAV2023 or SCLAV4726 or SCLAV5399 or SCLAVp1592 or SCLAV1306 or SCLAV1700 or SCLAV3284 or SCLAV3314 or SCLAV4663 or SCLAV5028 | -
Rxn0470 | ATP C10H12N5O13P3 [cytoplasm] + H2O [cytoplasm] + Cu+ [cytoplasm] → Cu+ [extracellular] + H+ [cytoplasm] + ADP C10H12N5O10P2 [cytoplasm] + Phosphate [cytoplasm] | several | - | SCLAV0393 or SCLAV0397 or SCLAV0997 or SCLAV1010 or SCLAV1502 or SCLAV2023 or SCLAV4726 or SCLAV5399 or SCLAVp1592 or SCLAV1306 or SCLAV1700 or SCLAV3284 or SCLAV3314 or SCLAV4663 or SCLAV5028 | -
rxn tre3 | Trehalose [extracellular] + Phosphoenolpyruvate [cytoplasm] → Pyruvate [cytoplasm] + Alpha,alpha'-Trehalose 6-phosphate [cytoplasm] | several | - | SCLAV0623 or SCLAV2018 | -
Rxn0527 | Dodecanoate (n-C12:0) [extracellular] + H+ [extracellular] + ATP C10H12N5O13P3 [cytoplasm] + Coenzyme A [cytoplasm] → H+ [cytoplasm] + Diphosphate [cytoplasm] + AMP C10H12N5O7P [cytoplasm] + Dodecanoyl-CoA (n-C12:0CoA) [cytoplasm] | several | - | SCLAV0168 or SCLAV1345 or SCLAV1733 or SCLAV0449 or SCLAV0482 or SCLAV1648 or SCLAV2281 or SCLAV2342 or SCLAV4749 or SCLAV4750 or SCLAV5114 or SCLAV5271 or SCLAV5462 or SCLAVp0295 or SCLAVp1183 or SCLAVp1274 or SCLAVp1303 or SCLAVp1327 or SCLAVp1335 or SCLAVp1340 or SCLAVp1341 | -
Rxn0528 | H+ [extracellular] + Tetradecanoate (n-C14:0) [extracellular] + ATP C10H12N5O13P3 [cytoplasm] + Coenzyme A [cytoplasm] → H+ [cytoplasm] + Diphosphate [cytoplasm] + AMP C10H12N5O7P [cytoplasm] + Tetradecanoyl-CoA (n-C14:0CoA) [cytoplasm] | several | - | SCLAV0168 or SCLAV1345 or SCLAV1733 or SCLAV0449 or SCLAV0482 or SCLAV1648 or SCLAV2281 or SCLAV2342 or SCLAV4749 or SCLAV4750 or SCLAV5114 or SCLAV5271 or SCLAV5462 or SCLAVp0295 or SCLAVp1183 or SCLAVp1274 or SCLAVp1303 or SCLAVp1327 or SCLAVp1335 or SCLAVp1340 or SCLAVp1341 | -
Rxn0529 | H+ [extracellular] + Tetradecenoate (n-C14:1) [extracellular] + ATP C10H12N5O13P3 [cytoplasm] + Coenzyme A [cytoplasm] → H+ [cytoplasm] + Diphosphate [cytoplasm] + AMP C10H12N5O7P [cytoplasm] + Tetradecenoyl-CoA (n-C14:1CoA) [cytoplasm] | several | - | SCLAV0168 or SCLAV1345 or SCLAV1733 or SCLAV0449 or SCLAV0482 or SCLAV1648 or SCLAV2281 or SCLAV2342 or SCLAV4749 or SCLAV4750 or SCLAV5114 or SCLAV5271 or SCLAV5462 or SCLAVp0295 or SCLAVp1183 or SCLAVp1274 or SCLAVp1303 or SCLAVp1327 or SCLAVp1335 or SCLAVp1340 or SCLAVp1341 | -
Rxn0530 | H+ [extracellular] + Hexadecanoate (n-C16:0) [extracellular] + ATP C10H12N5O13P3 [cytoplasm] + Coenzyme A [cytoplasm] → H+ [cytoplasm] + Diphosphate [cytoplasm] + AMP C10H12N5O7P [cytoplasm] + Palmitoyl-CoA (n-C16:0CoA) [cytoplasm] | several | - | SCLAV0168 or SCLAV1345 or SCLAV1733 or SCLAV0449 or SCLAV0482 or SCLAV1648 or SCLAV2281 or SCLAV2342 or SCLAV4749 or SCLAV4750 or SCLAV5114 or SCLAV5271 or SCLAV5462 or SCLAVp0295 or SCLAVp1183 or SCLAVp1274 or SCLAVp1303 or SCLAVp1327 or SCLAVp1335 or SCLAVp1340 or SCLAVp1341 | -
Rxn0531 | H+ [extracellular] + Hexadecenoate (n-C16:1) [extracellular] + ATP C10H12N5O13P3 [cytoplasm] + Coenzyme A [cytoplasm] → H+ [cytoplasm] + Diphosphate [cytoplasm] + AMP C10H12N5O7P [cytoplasm] + Hexadecenoyl-CoA (n-C16:1CoA) [cytoplasm] | several | - | SCLAV0168 or SCLAV1345 or SCLAV1733 or SCLAV0449 or SCLAV0482 or SCLAV1648 or SCLAV2281 or SCLAV2342 or SCLAV4749 or SCLAV4750 or SCLAV5114 or SCLAV5271 or SCLAV5462 or SCLAVp0295 or SCLAVp1183 or SCLAVp1274 or SCLAVp1303 or SCLAVp1327 or SCLAVp1335 or SCLAVp1340 or SCLAVp1341 | -
Rxn0532 | H+ [extracellular] + Octadecanoate (n-C18:0) [extracellular] + ATP C10H12N5O13P3 [cytoplasm] + Coenzyme A [cytoplasm] → H+ [cytoplasm] + Diphosphate [cytoplasm] + AMP C10H12N5O7P [cytoplasm] + Stearoyl-CoA (n-C18:0CoA) [cytoplasm] | several | - | SCLAV0168 or SCLAV1345 or SCLAV1733 or SCLAV0449 or SCLAV0482 or SCLAV1648 or SCLAV2281 or SCLAV2342 or SCLAV4749 or SCLAV4750 or SCLAV5114 or SCLAV5271 or SCLAV5462 or SCLAVp0295 or SCLAVp1183 or SCLAVp1274 or SCLAVp1303 or SCLAVp1327 or SCLAVp1335 or SCLAVp1340 or SCLAVp1341 | -
Rxn0533 | H+ [extracellular] + Octadecenoate (n-C18:1) [extracellular] + ATP C10H12N5O13P3 [cytoplasm] + Coenzyme A [cytoplasm] → H+ [cytoplasm] + Diphosphate [cytoplasm] + AMP C10H12N5O7P [cytoplasm] + Octadecenoyl-CoA (n-C18:1CoA) [cytoplasm] | several | - | SCLAV0168 or SCLAV1345 or SCLAV1733 or SCLAV0449 or SCLAV0482 or SCLAV1648 or SCLAV2281 or SCLAV2342 or SCLAV4749 or SCLAV4750 or SCLAV5114 or SCLAV5271 or SCLAV5462 or SCLAVp0295 or SCLAVp1183 or SCLAVp1274 or SCLAVp1303 or SCLAVp1327 or SCLAVp1335 or SCLAVp1340 or SCLAVp1341 | -
Rxn0534 | H+ [extracellular] + Hexanoate (n-C6:0) [extracellular] + ATP C10H12N5O13P3 [cytoplasm] + Coenzyme A [cytoplasm] → H+ [cytoplasm] + Diphosphate [cytoplasm] + AMP C10H12N5O7P [cytoplasm] + Hexanoyl-CoA (n-C6:0CoA) [cytoplasm] | several | - | SCLAV0168 or SCLAV1345 or SCLAV1733 or SCLAV0449 or SCLAV0482 or SCLAV1648 or SCLAV2281 or SCLAV2342 or SCLAV4749 or SCLAV4750 or SCLAV5114 or SCLAV5271 or SCLAV5462 or SCLAVp0295 or SCLAVp1183 or SCLAVp1274 or SCLAVp1303 or SCLAVp1327 or SCLAVp1335 or SCLAVp1340 or SCLAVp1341 | -
Rxn0537 | Ferric 2,3-dihydroxybenzoylserine [extracellular] + ATP C10H12N5O13P3 [cytoplasm] + H2O [cytoplasm] → H+ [cytoplasm] + ADP C10H12N5O10P2 [cytoplasm] + Phosphate [cytoplasm] + Ferric 2,3-dihydroxybenzoylserine [cytoplasm] | several | - | SCLAV0393 or SCLAV0397 or SCLAV0997 or SCLAV1010 or SCLAV1502 or SCLAV2023 or SCLAV4726 or SCLAV5399 or SCLAVp1592 | -
Rxn0538 | Fe(III)hydroxamate [extracellular] + ATP C10H12N5O13P3 [cytoplasm] + H2O [cytoplasm] → H+ [cytoplasm] + ADP C10H12N5O10P2 [cytoplasm] + Phosphate [cytoplasm] + Fe(III)hydroxamate [cytoplasm] | several | - | SCLAV0393 or SCLAV0397 or SCLAV0997 or SCLAV1010 or SCLAV1502 or SCLAV2023 or SCLAV4726 or SCLAV5399 or SCLAVp1592 or SCLAV1306 or SCLAV1700 or SCLAV3284 or SCLAV3314 or SCLAV4663 or SCLAV5028 | -
Rxn0539 | Ferrichrome [extracellular] + ATP C10H12N5O13P3 [cytoplasm] + H2O [cytoplasm] → H+ [cytoplasm] + ADP C10H12N5O10P2 [cytoplasm] + Phosphate [cytoplasm] + Ferrichrome [cytoplasm] | several | - | SCLAV0393 or SCLAV0397 or SCLAV0997 or SCLAV1010 or SCLAV1502 or SCLAV2023 or SCLAV4726 or SCLAV5399 or SCLAVp1592 or SCLAV1306 or SCLAV1700 or SCLAV3284 or SCLAV3314 or SCLAV4663 or SCLAV5028 | -
Rxn0540 | Fe-enterobactin [extracellular] + ATP C10H12N5O13P3 [cytoplasm] + H2O [cytoplasm] → H+ [cytoplasm] + ADP C10H12N5O10P2 [cytoplasm] + Phosphate [cytoplasm] + Fe-enterobactin [cytoplasm] | several | - | SCLAV0393 or SCLAV0397 or SCLAV0997 or SCLAV1010 or SCLAV1502 or SCLAV2023 or SCLAV4726 or SCLAV5399 or SCLAVp1592 | -
Rxn0541 | Generic ferrioxamine-Fe-III [extracellular] + ATP C10H12N5O13P3 [cytoplasm] + H2O [cytoplasm] → H+ [cytoplasm] + ADP C10H12N5O10P2 [cytoplasm] + Phosphate [cytoplasm] + Generic ferrioxamine-Fe-III [cytoplasm] | several | - | SCLAV0393 or SCLAV0397 or SCLAV0997 or SCLAV1010 or SCLAV1502 or SCLAV2023 or SCLAV4726 or SCLAV5399 or SCLAVp1592 or SCLAV1306 or SCLAV1700 or SCLAV3284 or SCLAV3314 or SCLAV4663 or SCLAV5028 | -
Rxn0632 | 4 H+ [cytoplasm] + Nicotinamide adenine dinucleotide - reduced [cytoplasm] + Ubiquinone-8 [cytoplasm] → 3 H+ [extracellular] + Nicotinamide adenine dinucleotide [cytoplasm] + Ubiquinol-8 [cytoplasm] | several | - | SCLAV2401 and SCLAV3564 and SCLAV3566 and SCLAV3567 and SCLAV3568 and SCLAV3570 and SCLAV3571 and SCLAV3572 and SCLAV3573 and SCLAV3574 and SCLAV3575 and SCLAV3576 and SCLAV3577 and SCLAV3598 and SCLAV3599 and SCLAV3601 and SCLAV3602 and SCLAV3603 and SCLAV3604 and SCLAV3605 and SCLAV3606 and SCLAV3607 and SCLAV3565 and SCLAV3600 and SCLAV3569 | -
Rxn0903 | 5-Amino-4-oxopentanoate [extracellular] + H+ [extracellular] → H+ [cytoplasm] + 5-Amino-4-oxopentanoate [cytoplasm] | several | - | SCLAV4201 | -
Rxn0904 | ATP C10H12N5O13P3 [cytoplasm] + H2O [cytoplasm] + Cholate c [cytoplasm] → Cholate c [extracellular] + H+ [cytoplasm] + ADP C10H12N5O10P2 [cytoplasm] + Phosphate [cytoplasm] | several | - | SCLAV2932 | -
Rxn0905 | ATP C10H12N5O13P3 [cytoplasm] + H2O [cytoplasm] + Glycocholate [cytoplasm] → Glycocholate [extracellular] + H+ [cytoplasm] + ADP C10H12N5O10P2 [cytoplasm] + Phosphate [cytoplasm] | several | - | SCLAV2932 | -
Rxn0940 | Thiamin [extracellular] + ATP C10H12N5O13P3 [cytoplasm] + H2O [cytoplasm] → H+ [cytoplasm] + ADP C10H12N5O10P2 [cytoplasm] + Phosphate [cytoplasm] + Thiamin [cytoplasm] | several | - | - | -
Rxn1033 | Maltose C12H22O11 [extracellular] + ATP C10H12N5O13P3 [cytoplasm] + H2O [cytoplasm] → H+ [cytoplasm] + ADP C10H12N5O10P2 [cytoplasm] + Maltose C12H22O11 [cytoplasm] + Phosphate [cytoplasm] | several | - | SCLAV1448 | -
Rxn1034 | Phosphate [extracellular] + ATP C10H12N5O13P3 [cytoplasm] + H2O [cytoplasm] → H+ [cytoplasm] + ADP C10H12N5O10P2 [cytoplasm] + 2 Phosphate [cytoplasm] | several | - | SCLAV3166 | -
Rxn1035 | H+ [extracellular] + Phosphate [extracellular] ⇌ H+ [cytoplasm] + Phosphate [cytoplasm] | several | - | - | -
Rxn1037 | H+ [extracellular] + Sodium [cytoplasm] → Sodium [extracellular] + H+ [cytoplasm] | several | - | SCLAV1281 | -
Rxn1038 | 2 H+ [extracellular] + Sodium [cytoplasm] → Sodium [extracellular] + 2 H+ [cytoplasm] | several | - | - | -
Rxn1039 | 3 H+ [extracellular] + 2 Sodium [cytoplasm] → 2 Sodium [extracellular] + 3 H+ [cytoplasm] | several | - | - | -
Rxn1043 | L-Alanine [extracellular] + H+ [extracellular] → H+ [cytoplasm] + L-Alanine [cytoplasm] | several | - | - | -
Rxn1173 | L-Alanine [extracellular] ⇌ L-Alanine [cytoplasm] | several | - | - | -
Rxn1045 | ATP C10H12N5O13P3 [cytoplasm] + H2O [cytoplasm] + Arsenite [cytoplasm] → Arsenite [extracellular] + H+ [cytoplasm] + ADP C10H12N5O10P2 [cytoplasm] + Phosphate [cytoplasm] | several | - | - | -
Rxn1046 | L-Aspartate [extracellular] + 2 H+ [extracellular] → 2 H+ [cytoplasm] + L-Aspartate [cytoplasm] | several | - | - | -
Rxn1178 | L-Aspartate [extracellular] ⇌ L-Aspartate [cytoplasm] | several | - | - | -
Rxn1047 | L-Aspartate [extracellular] + H+ [extracellular] → H+ [cytoplasm] + L-Aspartate [cytoplasm] | several | - | - | -
Rxn1049 | Beta-Alanine [extracellular] + H+ [extracellular] → H+ [cytoplasm] + Beta-Alanine [cytoplasm] | several | - | - | -
Rxn1179 | Beta-Alanine [extracellular] ⇌ Beta-Alanine [cytoplasm] | several | - | - | -
Rxn1050 | Butanesulfonate [extracellular] + ATP C10H12N5O13P3 [cytoplasm] + H2O [cytoplasm] → H+ [cytoplasm] + ADP C10H12N5O10P2 [cytoplasm] + Phosphate [cytoplasm] + Butanesulfonate [cytoplasm] | several | - | - | -
Rxn1051 | H+ [extracellular] + Calcium [cytoplasm] → Calcium [extracellular] + H+ [cytoplasm] | several | - | SCLAV0167 | -
Rxn1052 | ATP C10H12N5O13P3 [cytoplasm] + H2O [cytoplasm] + Cadmium [cytoplasm] → Cadmium [extracellular] + H+ [cytoplasm] + ADP C10H12N5O10P2 [cytoplasm] + Phosphate [cytoplasm] | several | - | - | -
Rxn1053 | H+ [extracellular] + Cadmium [cytoplasm] → Cadmium [extracellular] + H+ [cytoplasm] | several | - | - | -
Rxn1054 | Choline C5H14NO [extracellular] + ATP C10H12N5O13P3 [cytoplasm] + H2O [cytoplasm] → H+ [cytoplasm] + ADP C10H12N5O10P2 [cytoplasm] + Phosphate [cytoplasm] + Choline C5H14NO [cytoplasm] | several | - | SCLAVp1001 | -
Rxn1181 | Choline C5H14NO [extracellular] ⇌ Choline C5H14NO [cytoplasm] | several | - | - | -
Rxn1055 | Choline C5H14NO [extracellular] + H+ [extracellular] → H+ [cytoplasm] + Choline C5H14NO [cytoplasm] | several | - | - | -
Rxn1060 | ATP C10H12N5O13P3 [cytoplasm] + H2O [cytoplasm] + Core oligosaccharide lipid A [cytoplasm] → Core oligosaccharide lipid A [extracellular] + H+ [cytoplasm] + ADP C10H12N5O10P2 [cytoplasm] + Phosphate [cytoplasm] | several | - | - | -
Rxn1061 | ATP C10H12N5O13P3 [cytoplasm] + H2O [cytoplasm] + Copper [cytoplasm] → Copper [extracellular] + H+ [cytoplasm] + ADP C10H12N5O10P2 [cytoplasm] + Phosphate [cytoplasm] | several | - | - | -
Rxn1063 | D-Alanine [extracellular] + H+ [extracellular] → H+ [cytoplasm] + D-Alanine [cytoplasm] | several | - | - | -
Rxn1190 | D-Alanine [extracellular] ⇌ D-Alanine [cytoplasm] | several | - | - | -
Rxn1064 | H+ [extracellular] + D-Serine [extracellular] → H+ [cytoplasm] + D-Serine [cytoplasm] | several | - | - | -
Rxn1067 | H+ [extracellular] + Enterochelin [cytoplasm] → Enterochelin [extracellular] + H+ [cytoplasm] | several | - | - | -
Rxn1068 | Fumarate [extracellular] + 2 H+ [extracellular] → 2 H+ [cytoplasm] + Fumarate [cytoplasm] | several | - | - | -
Rxn1206 | Fumarate [extracellular] ⇌ Fumarate [cytoplasm] | several | - | - | -
Rxn1069 | Sn-Glycero-3-phosphocholine [extracellular] + ATP C10H12N5O13P3 [cytoplasm] + H2O [cytoplasm] → H+ [cytoplasm] + ADP C10H12N5O10P2 [cytoplasm] + Phosphate [cytoplasm] + Sn-Glycero-3-phosphocholine [cytoplasm] | several | - | - | -
Rxn1070 | Sn-Glycero-3-phosphoethanolamine [extracellular] + ATP C10H12N5O13P3 [cytoplasm] + H2O [cytoplasm] → H+ [cytoplasm] + ADP C10H12N5O10P2 [cytoplasm] + Phosphate [cytoplasm] + Sn-Glycero-3-phosphoethanolamine [cytoplasm] | several | - | - | -
Rxn1071 | Glycerophosphoglycerol [extracellular] + ATP C10H12N5O13P3 [cytoplasm] + H2O [cytoplasm] → H+ [cytoplasm] + ADP C10H12N5O10P2 [cytoplasm] + Phosphate [cytoplasm] + Glycerophosphoglycerol [cytoplasm] | several | - | - | -
Rxn1072 | Sn-Glycero-3-phospho-1-inositol [extracellular] + ATP C10H12N5O13P3 [cytoplasm] + H2O [cytoplasm] → H+ [cytoplasm] + ADP C10H12N5O10P2 [cytoplasm] + Phosphate [cytoplasm] + Sn-Glycero-3-phospho-1-inositol [cytoplasm] | several | - | - | -
Rxn1073 | Glycerophosphoserine [extracellular] + ATP C10H12N5O13P3 [cytoplasm] + H2O [cytoplasm] → H+ [cytoplasm] + ADP C10H12N5O10P2 [cytoplasm] + Phosphate [cytoplasm] + Glycerophosphoserine [cytoplasm] | several | - | - | -
Rxn1074 | D-Galactarate [extracellular] + H+ [extracellular] ⇌ H+ [cytoplasm] + D-Galactarate [cytoplasm] | several | - | - | -
Rxn1075 | D-Glucose [extracellular] + H2O [extracellular] + Ubiquinone-8 [cytoplasm] → D-Gluconate [extracellular] + H+ [extracellular] + Ubiquinol-8 [cytoplasm] | several | - | - | -
Rxn1076 | D-Gluconate [extracellular] + H+ [extracellular] ⇌ H+ [cytoplasm] + D-Gluconate [cytoplasm] | several | - | - | -
Rxn1214 | D-Gluconate [cytoplasm] ⇌ D-Gluconate [extracellular] | several | - | - | -
Rxn1077 | D-Glucarate [extracellular] + H+ [extracellular] ⇌ H+ [cytoplasm] + D-Glucarate [cytoplasm] | several | - | - | -
Rxn1079 | D-Glyceraldehyde [extracellular] ⇌ D-Glyceraldehyde [cytoplasm] | several | - | - | -
Rxn1080 | Glycine betaine [extracellular] + ATP C10H12N5O13P3 [cytoplasm] + H2O [cytoplasm] → H+ [cytoplasm] + ADP C10H12N5O10P2 [cytoplasm] + Phosphate [cytoplasm] + Glycine betaine [cytoplasm] | several | - | SCLAV2404 or SCLAV5428 or SCLAV5575 | -
Rxn1081 | Glycerol 3-phosphate [extracellular] + ATP C10H12N5O13P3 [cytoplasm] + H2O [cytoplasm] → H+ [cytoplasm] + Glycerol 3-phosphate [cytoplasm] + ADP C10H12N5O10P2 [cytoplasm] + Phosphate [cytoplasm] | several | - | - | -
Rxn1217 | Glycerol 3-phosphate [extracellular] ⇌ Glycerol 3-phosphate [cytoplasm] | several | - | - | -
Rxn1083 | Glycolate C2H3O3 [extracellular] + Sodium [extracellular] → Glycolate C2H3O3 [cytoplasm] + Sodium [cytoplasm] | several | - | SCLAV1037 | -
Rxn1219 | Glycolate C2H3O3 [extracellular] ⇌ Glycolate C2H3O3 [cytoplasm] | several | - | - | -
Rxn1084 | Glycerol [cytoplasm] ⇌ Glycerol [extracellular] | several | - | SCLAV0631 or SCLAV0877 | -
Rxn1085 | Glycine [extracellular] + H+ [extracellular] → H+ [cytoplasm] + Glycine [cytoplasm] | several | - | - | -
Rxn1220 | Glycine [extracellular] ⇌ Glycine [cytoplasm] | several | - | - | -
Rxn1086 | ATP C10H12N5O13P3 [cytoplasm] + H2O [cytoplasm] + Mercury charged 2 Hg [cytoplasm] → Mercury charged 2 Hg [extracellular] + H+ [cytoplasm] + ADP C10H12N5O10P2 [cytoplasm] + Phosphate [cytoplasm] | several | - | - | -
Rxn1087 | H+ [extracellular] + Mercury charged 2 Hg [cytoplasm] → Mercury charged 2 Hg [extracellular] + H+ [cytoplasm] | several | - | - | -
Rxn1090 | Myo-Inositol [extracellular] + Sodium [extracellular] → Myo-Inositol [cytoplasm] + Sodium [cytoplasm] | several | - | - | -
Rxn1233 | Myo-Inositol [extracellular] ⇌ Myo-Inositol [cytoplasm] | several | - | - | -
Rxn1091 | Isethionic acid [extracellular] + ATP C10H12N5O13P3 [cytoplasm] + H2O [cytoplasm] → H+ [cytoplasm] + ADP C10H12N5O10P2 [cytoplasm] + Phosphate [cytoplasm] + Isethionic acid [cytoplasm] | several | - | - | -
Rxn1092 | ATP C10H12N5O13P3 [cytoplasm] + H2O [cytoplasm] + KDO(2)-lipid IV(A) [cytoplasm] → KDO(2)-lipid IV(A) [extracellular] + H+ [cytoplasm] + ADP C10H12N5O10P2 [cytoplasm] + Phosphate [cytoplasm] | several | - | - | -
Rxn1096 | ATP C10H12N5O13P3 [cytoplasm] + H2O [cytoplasm] + KDO(2)-lipid (A) [cytoplasm] → KDO(2)-lipid (A) [extracellular] + H+ [cytoplasm] + ADP C10H12N5O10P2 [cytoplasm] + Phosphate [cytoplasm] | several | - | - | -
Rxn1097 | ATP C10H12N5O13P3 [cytoplasm] + H2O [cytoplasm] + Cold adapted KDO(2)-lipid (A) [cytoplasm] → Cold adapted KDO(2)-lipid (A) [extracellular] + H+ [cytoplasm] + ADP C10H12N5O10P2 [cytoplasm] + Phosphate [cytoplasm] | several | - | - | -
Rxn1098 | 2 H+ [extracellular] + D-Malate [extracellular] → 2 H+ [cytoplasm] + D-Malate [cytoplasm] | several | - | - | -
Rxn1099 | 2 H+ [extracellular] + L-Malate [extracellular] → 2 H+ [cytoplasm] + L-Malate [cytoplasm] | several | - | - | -
Rxn1239 | L-Malate [extracellular] ⇌ L-Malate [cytoplasm] | several | - | - | -
Rxn1100 | Magnesium [extracellular] → Magnesium [cytoplasm] | several | - | SCLAV0891 | -
Rxn1101 | Magnesium [extracellular] + ATP C10H12N5O13P3 [cytoplasm] + H2O [cytoplasm] → H+ [cytoplasm] + ADP C10H12N5O10P2 [cytoplasm] + Phosphate [cytoplasm] + Magnesium [cytoplasm] | several | - | - | -
Rxn1104 | 2 Undecaprenyl-diphospho-N-acetylmuramoyl-(N-acetylglucosamine)-L-ala-D-glu-meso-2,6-diaminopimeloyl-D-ala-D-ala [cytoplasm] → Two linked disacharide pentapeptide murein units (uncrosslinked, middle of chain) [extracellular] + 2 H+ [cytoplasm] + 2 Undecaprenyl diphosphate [cytoplasm] | several | - | - | -
Rxn1105 | Two linked disacharide pentapeptide murein units (uncrosslinked, middle of chain) [extracellular] + Undecaprenyl-diphospho-N-acetylmuramoyl-(N-acetylglucosamine)-L-ala-D-glu-meso-2,6-diaminopimeloyl-D-ala-D-ala [cytoplasm] → Three linked disacharide pentapeptide murein units (uncrosslinked, middle of chain) [extracellular] + H+ [cytoplasm] + Undecaprenyl diphosphate [cytoplasm] | several | - | - | -
Rxn1106 | Ammonium [extracellular] ⇌ Ammonium [cytoplasm] | several | - | SCLAV4534 | -
Rxn1111 | NMN C11H14N2O8P [extracellular] → NMN C11H14N2O8P [cytoplasm] | several | - | - | -
Rxn1113 | Sodium [extracellular] + pnto_R [extracellular] → pnto_R [cytoplasm] + Sodium [cytoplasm] | several | - | - | -
Rxn1255 | pnto_R [extracellular] ⇌ pnto_R [cytoplasm] | several | - | - | -
Rxn1114 | H+ [extracellular] + Shikimate [extracellular] → H+ [cytoplasm] + Shikimate [cytoplasm] | several | - | - | -
Rxn1263 | Shikimate [extracellular] ⇌ Shikimate [cytoplasm] | several | - | - | -
Rxn1122 | Sulfate [extracellular] → Sulfate [cytoplasm] | several | - | - | -
Rxn1124 | H+ [extracellular] + Pyruvate [extracellular] → H+ [cytoplasm] + Pyruvate [cytoplasm] | several | - | - | -
Rxn1126 | H+ [extracellular] + Peptide C2H4NO2RC2H2NOR [extracellular] → H+ [cytoplasm] + Peptide C2H4NO2RC2H2NOR [cytoplasm] | several | - | - | -

Subsystem: Transport